# Tryptophan metabolism - Marivivens sp. LCG002
KEGG pathway malc00380
Organism: Marivivens sp. LCG002 (Prokaryotes > Bacteria > Alphaproteobacteria > Marivivens)
Projected from a reference pathway through KEGG orthologs, so not all of it need apply to this organism.
Class: Metabolism > Amino acid metabolism

## Reactions
  3-Hydroxy-L-kynurenine => 3-Hydroxyanthranilate. 3-Hydroxy-L-kynurenine + H2O <=> 3-Hydroxyanthranilate + L-Alanine (R02668, EC 3.7.1.3). Catalysed by kynureninase: kynU (QQG91_09550).
  3-Hydroxyanthranilate => Cinnavalininate. 2 3-Hydroxyanthranilate + 4 Oxygen <=> Cinnavalininate + 2 Superoxide + 2 Hydrogen peroxide + 2 H+ (R02670, EC 1.11.1.21). Catalysed by catalase-peroxidase: katG (QQG91_02850).
  Indole-3-acetaldehyde => Indole-3-acetate. Indole-3-acetaldehyde + NAD+ + H2O <=> Indole-3-acetate + NADH + H+ (R02678, EC 1.2.1.3). Catalysed by aldehyde dehydrogenase (NAD+): QQG91_13355, QQG91_15050.
  L-Formylkynurenine => Formylanthranilate. L-Formylkynurenine + H2O <=> Formylanthranilate + L-Alanine (R03936, EC 3.7.1.3). Catalysed by kynureninase: kynU.
  L-Kynurenine => Anthranilate. L-Kynurenine + H2O <=> Anthranilate + L-Alanine (R00987, EC 3.7.1.3). Catalysed by kynureninase: kynU.
  2-Oxoadipate => Glutaryl-CoA. 2-Oxoadipate + CoA + NAD+ <=> Glutaryl-CoA + CO2 + NADH + H+ (R01933, EC 1.2.1.-). Catalysed by dihydrolipoyl dehydrogenase: lpdA (QQG91_05065), lpdA (QQG91_11260); 2-oxoglutarate dehydrogenase E2 component (dihydrolipoamide succinyltransferase): odhB (QQG91_11250).
  Glutaryl-CoA => Crotonoyl-CoA. Glutaryl-CoA + Electron-transferring flavoprotein <=> Crotonoyl-CoA + Reduced electron-transferring flavoprotein + CO2 (R02488, EC 1.3.8.6). Catalysed by glutaryl-CoA dehydrogenase: QQG91_01350.
  Crotonoyl-CoA => (S)-3-Hydroxybutanoyl-CoA. (S)-3-Hydroxybutanoyl-CoA <=> Crotonoyl-CoA + H2O (R03026, EC 4.2.1.17). Catalysed by 3-hydroxyacyl-CoA dehydrogenase / enoyl-CoA hydratase / 3-hydroxybutyryl-CoA epimerase: QQG91_03255.
  (S)-3-Hydroxybutanoyl-CoA => Acetoacetyl-CoA. (S)-3-Hydroxybutanoyl-CoA + NAD+ <=> Acetoacetyl-CoA + NADH + H+ (R01975, EC 1.1.1.35). Catalysed by 3-hydroxyacyl-CoA dehydrogenase / enoyl-CoA hydratase / 3-hydroxybutyryl-CoA epimerase: QQG91_03255.
  Acetoacetyl-CoA => Acetyl-CoA. 2 Acetyl-CoA <=> CoA + Acetoacetyl-CoA (R00238, EC 2.3.1.9). Catalysed by acetyl-CoA C-acetyltransferase: QQG91_03080, QQG91_03260, QQG91_13000.
  5-Hydroxyindoleacetaldehyde => 5-Hydroxyindoleacetate. 5-Hydroxyindoleacetaldehyde + NAD+ + H2O <=> 5-Hydroxyindoleacetate + H+ + NADH (R04903, EC 1.2.1.3). Catalysed by aldehyde dehydrogenase (NAD+): QQG91_13355, QQG91_15050.
